One subsystem of Streptococcus_criceti_MAG_02_testmultiplegenomes (TheMEMOLab/SalmonMicrobialGenomeAtlas_SMGA), a genome-scale metabolic model of Streptococcus criceti: 12 reactions.
The model file names no subsystems; reactions are grouped by the subsystem or pathway that their identifiers have in BiGG, VMH, KEGG or MetaCyc, so a group may be only a fragment of its pathway.

1. 5 aminolevulinate hydro lyase adding 5 aminolevulinate and cyclizing porphobilinogen forming, EC 4.2.1.24
   2 5-Amino-4-oxopentanoate => 2 H2O + H+ + Porphobilinogen  (cytosol)
   Genes: unknown gene

2. porphobilinogen 4 2 carboxyethyl 3 carboxymethylpyrrol 2 ylmethyltransferase hydrolysing, EC 2.5.1.61, 4.3.1.8
   H2O + 4 Porphobilinogen => 4 Ammonium + Hydroxymethylbilane  (cytosol)
   Genes: unknown gene

3. Hydroxymethylbilane hydro lyasecyclizing, EC 4.2.1.75
   Hydroxymethylbilane => H2O + Uroporphyrinogen III  (cytosol)
   Genes: unknown gene

4. S adenosyl L methionine uroporphyrin III C methyltransferase, EC 2.1.1.107
   2 S-Adenosyl-L-methionine + Uroporphyrinogen III => H+ + 2 S-Adenosyl-L-homocysteine + Dihydrosirohydrochlorin  (cytosol)
   Genes: unknown gene

5. S Adenosyl L methionine uroporphyrin III C methyltransferase, EC 1.3.1.76
   NAD+ + Dihydrosirohydrochlorin => 2 H+ + NADH + Sirohydrochlorin  (cytosol)
   Genes: unknown gene

6. S Adenosyl L methionine uroporphyrin III C methyltransferase, EC 4.99.1.4
   Fe2+ + Sirohydrochlorin => 2 H+ + Siroheme  (cytosol)
   Genes: unknown gene

7. Nicotinate nucleotide dimethylbenzimidazole phospho D ribosyltransferase, EC 2.4.2.21
   Nicotinate D-ribonucleotide + 5,6-Dimethylbenzimidazole => H+ + Nicotinate + N1-(5-Phospho-alpha-D-ribosyl)-5,6-dimethylbenzimidazole  (cytosol)
   Genes: unknown gene

8. R04594, EC 3.1.3.73
   H2O + N1-(5-Phospho-alpha-D-ribosyl)-5,6-dimethylbenzimidazole => Phosphate + N1-(alpha-D-ribosyl)-5,6-dimethylbenzimidazole  (cytosol)
   Genes: unknown gene

9. R05223, EC 2.7.8.26
   N1-(alpha-D-ribosyl)-5,6-dimethylbenzimidazole + Adenosine-GDP-cobinamide => H+ + GMP + Adenosylcobalamin  (cytosol)
   Genes: unknown gene

10. ATP cobinamide Cobeta adenosyltransferase, EC 2.5.1.17
   ATP + H+ + Cobinamide => Inorganic triphosphate + Adenosyl cobinamide  (cytosol)
   Genes: unknown gene

11. R05221, EC 2.7.1.156
   ATP + Adenosyl cobinamide => H+ + ADP + Adenosyl cobinamide phosphate  (cytosol)
   Genes: unknown gene

12. R05222, EC 2.7.7.62
   GTP + Adenosyl cobinamide phosphate => H+ + Diphosphate + Adenosine-GDP-cobinamide  (cytosol)
   Genes: unknown gene

Subsystem: Porphyrin and chlorophyll metabolism